One subsystem of model1 (rafaefarrukh/BSc_Thesis), a genome-scale metabolic model of an organism or community that the file does not name: 3 reactions and 4 genes.
The model file names no subsystems; reactions are grouped by the subsystem or pathway that their identifiers have in BiGG, VMH, KEGG or MetaCyc, so a group may be only a fragment of its pathway.

1. Deamino-NAD+ nucleotidohydrolase, EC 3.6.1.22, 3.6.1.9
   Deamino-NAD+ + H2O → AMP + 2 H+ + Nicotinate D-ribonucleotide  (cytosol)
   Genes: MPDKNC_02956
   KEGG R03004; MetaNetX MNXR97624

2. Nicotinate-mononucleotide adenylyltransferase, EC 6.3.5.1
   ATP + Deamino-NAD+ + L-Glutamine + H2O → AMP + L-Glutamate + H+ + NAD+ + Diphosphate  (cytosol)
   Genes: MPDKNC_03048
   Rhea 24384, 24385; KEGG R00257; MetaNetX MNXR97678

3. Purine nucleoside phosphorylase, EC 2.4.2.1
   Phosphate + N Ribosylnicotinamide ⇌ H+ + Nicotinamide + Alpha-D-Ribose 1-phosphate  (cytosol)
   Genes: MPDKNC_02596 or MPDKNC_02782
   KEGG R02294; MetaNetX MNXR103048

Genes: MPDKNC_02956, MPDKNC_03048, MPDKNC_02596, MPDKNC_02782

Subsystem: NAD Metabolism